LPL_RA11 (Devlin-Moyer/macaw): coenzyme A biosynthesis II (eukaryotic)
Organism: Lactiplantibacillus plantarum WCFS1
3 reactions and 3 genes.

reaction | equation | compartment | EC | gene rule | PMID
phosphopantothenoylcysteine decarboxylase;4'-phosphopantothenoylcysteine decarboxylase | H+ + (R)-4'-phosphopantothenoyl-L-cysteine → CO2 + 4'-phosphopantetheine | system | 4.1.1.36 | lp_1614 | -
pantetheine-phosphate adenylyltransferase;4'-phosphopantotheine adenylyltransferase;4'-phosphopantetheine adenylyltransferase | ATP + 4'-phosphopantetheine + H+ → 3'-dephospho-CoA + diphosphate | system | 2.7.7.3 | lp_2133 | -
dephospho-CoA kinase | ATP + 3'-dephospho-CoA → ADP + CoA + H+ | system | 2.7.1.24 | lp_1510 | -

Genes: lp_1510, lp_2133, lp_1614